sulfur assimilation in an organism or community that the file does not name
Subsystem of Model Exported from COBRA Toolbox (emilpaulitz/PCM), a genome-scale metabolic model of an organism or community that the file does not name. It holds 7 reactions and 7 genes.

1. APS reductase (APSR_h_EXP_1), EC 1.8.4.9
   2 Glutathione + Adenosine 5-phosphosulfate + 1.40959 prot_G00003 -> Adenosine 5-monophosphate + 2 H+, proton + Sulfite + Glutathione disulfide  (chloroplast)
   Genes: ATws_4_1G55480

2. ATP sulfurylase (ATPSL_h_EXP_1), EC 2.7.7.4
   Adenosine 5-triphosphate + H+, proton + Sulfate + 5.67022 prot_G00931 -> Diphosphate, Pyrophosphate + Adenosine 5-phosphosulfate  (chloroplast)
   Genes: ATws_4_3G31900

3. APS reductase (APSR_h_EXP_2), EC 1.8.4.9
   2 Glutathione + Adenosine 5-phosphosulfate + 1.43201 prot_G01022 -> Adenosine 5-monophosphate + 2 H+, proton + Sulfite + Glutathione disulfide  (chloroplast)
   Genes: ATws_4_4G14630

4. ATP sulfurylase (ATPSL_h_EXP_2), EC 2.7.7.4
   Adenosine 5-triphosphate + H+, proton + Sulfate + 5.78778 prot_G01048 -> Diphosphate, Pyrophosphate + Adenosine 5-phosphosulfate  (chloroplast)
   Genes: ATws_4_4G20310

5. APS reductase (APSR_h_EXP_3), EC 1.8.4.9
   2 Glutathione + Adenosine 5-phosphosulfate + 1.40251 prot_G01039 -> Adenosine 5-monophosphate + 2 H+, proton + Sulfite + Glutathione disulfide  (chloroplast)
   Genes: ATws_4_4G29230

6. ATP sulfurylase (ATPSL_h_EXP_3), EC 2.7.7.4
   Adenosine 5-triphosphate + H+, proton + Sulfate + 5.75487 prot_G01522 -> Diphosphate, Pyrophosphate + Adenosine 5-phosphosulfate  (chloroplast)
   Genes: ATws_4_5G42660

7. SO3 reductase (SO3R_h), EC 1.8.7.1
   7 H+, proton + Sulfite + 6 Reduced ferredoxin + 1.84182 prot_G01402 -> 3 H2O, water + 6 Oxidized ferredoxin + Hydrosulfide  (chloroplast)
   Genes: ATws_4_5G13410